A KEGG organism pathway
Organism: Chenopodium album (lamb's quarters)
Derived from the reference map by orthology, which does not show that the pathway is active here.
Only part of this genome's gene assignments is listed here. (part 3 of 5)

Further reactions
  3-Hydroxypropionyl-CoA <=> 3-Hydroxypropanoate. 3-Hydroxypropanoate + CoA <=> 3-Hydroxypropionyl-CoA + H2O (R03158, EC 3.1.2.4). Catalysed by 3-hydroxyisobutyryl-CoA hydrolase: LOC145556458 (145556458), LOC145559394 (145559394), LOC145578554 (145578554), LOC145579712 (145579712), LOC145579849 (145579849), LOC145585584 (145585584), LOC145586372 (145586372), LOC145587381 (145587381), LOC145592933 (145592933), LOC145594581 (145594581), LOC145610068 (145610068), LOC145612747 (145612747), LOC145612749 (145612749), LOC145612750 (145612750), LOC145613338 (145613338), LOC145613380 (145613380), LOC145620279 (145620279), LOC145634301 (145634301), LOC145634303 (145634303), LOC145635596 (145635596), LOC145636519 (145636519), LOC145638432 (145638432), LOC145639084 (145639084).
  Acetyl-CoA + Malonyl-[acyl-carrier protein] <=> Acetoacetyl-[acp]. Acetyl-CoA + Malonyl-[acyl-carrier protein] <=> Acetoacetyl-[acp] + CoA + CO2 (R10707, EC 2.3.1.180). Catalysed by 3-oxoacyl-[acyl-carrier-protein] synthase III: LOC145568112 (145568112), LOC145569501 (145569501), LOC145581568 (145581568), LOC145597884 (145597884), LOC145598040 (145598040), LOC145605148 (145605148).
  Sarcosine <=> Glycine. Sarcosine + H2O + Oxygen <=> Glycine + Formaldehyde + Hydrogen peroxide (R00610, EC 1.5.3.1). Catalysed by sarcosine oxidase / L-pipecolate oxidase: LOC145593787 (145593787).
  L-Serine <=> Pyruvate. L-Serine <=> Pyruvate + Ammonia (R00220, EC 4.3.1.19). Catalysed by threonine dehydratase: LOC145570524, LOC145618640, LOC145623834.
  L-Glutamate + L-Cysteine <=> gamma-L-Glutamyl-L-cysteine. ATP + L-Glutamate + L-Cysteine <=> ADP + Orthophosphate + gamma-L-Glutamyl-L-cysteine (R00894, EC 6.3.2.2). Catalysed by glutamate---cysteine ligase: LOC145567720 (145567720), LOC145595127 (145595127), LOC145596611 (145596611).
  GDP-mannose <=> GDP-4-dehydro-6-deoxy-D-mannose. GDP-mannose <=> GDP-4-dehydro-6-deoxy-D-mannose + H2O (R00888, EC 4.2.1.47). Catalysed by GDPmannose 4,6-dehydratase: LOC145585518 (145585518), LOC145614375 (145614375), LOC145638362 (145638362).
  N-Acetyl-alpha-D-galactosamine 1-phosphate <=> UDP-N-acetyl-D-galactosamine. UTP + N-Acetyl-alpha-D-galactosamine 1-phosphate <=> Diphosphate + UDP-N-acetyl-D-galactosamine (R10183, EC 2.7.7.83). Catalysed by UDP-N-acetylglucosamine/UDP-N-acetylgalactosamine diphosphorylase: LOC145572549, LOC145616353, LOC145623758.
  IMP <=> N6-(1,2-Dicarboxyethyl)-AMP. GTP + IMP + L-Aspartate <=> GDP + Orthophosphate + N6-(1,2-Dicarboxyethyl)-AMP (R01135, EC 6.3.4.4). Catalysed by adenylosuccinate synthase: LOC145583215 (145583215), LOC145608659 (145608659), LOC145632232 (145632232).
  Xanthosine 5'-phosphate <=> GMP. ATP + Xanthosine 5'-phosphate + Ammonia <=> AMP + Diphosphate + GMP (R01230, EC 6.3.5.2). Catalysed by GMP synthase (glutamine-hydrolysing): LOC145591326 (145591326), LOC145594501 (145594501), LOC145642212 (145642212).
  Xanthosine 5'-phosphate <=> GMP. ATP + Xanthosine 5'-phosphate + L-Glutamine + H2O <=> AMP + Diphosphate + GMP + L-Glutamate (R01231, EC 6.3.5.2). Catalysed by GMP synthase (glutamine-hydrolysing): LOC145591326, LOC145594501, LOC145642212.
  UMP <=> UDP. ATP + UMP <=> ADP + UDP (R00158, EC 2.7.4.14). Catalysed by UMP-CMP kinase: LOC145614495 (145614495), LOC145638735 (145638735).
  1-Phosphatidyl-D-myo-inositol <=> 1-Phosphatidyl-1D-myo-inositol 4-phosphate. ATP + 1-Phosphatidyl-D-myo-inositol <=> ADP + 1-Phosphatidyl-1D-myo-inositol 4-phosphate (R03361, EC 2.7.1.67). Catalysed by phosphatidylinositol 4-kinase B: LOC145574361 (145574361), LOC145603674 (145603674), LOC145628672 (145628672).
  1D-myo-Inositol 1,3,4-trisphosphate <=> D-myo-Inositol 3,4-bisphosphate. 1D-myo-Inositol 1,3,4-trisphosphate + H2O <=> D-myo-Inositol 3,4-bisphosphate + Orthophosphate (R03427, EC 3.1.3.57). Catalysed by 3'(2'), 5'-bisphosphate nucleotidase / inositol polyphosphate 1-phosphatase: LOC145562031 (145562031), LOC145562033 (145562033), LOC145600906 (145600906).
  1D-myo-Inositol 3-phosphate <=> myo-Inositol. 1D-myo-Inositol 3-phosphate + H2O <=> myo-Inositol + Orthophosphate (R01187, EC 3.1.3.25). Catalysed by myo-inositol-1(or 4)-monophosphatase: LOC145567379 (145567379), LOC145597305 (145597305), LOC145600894 (145600894); inositol-phosphate phosphatase / L-galactose 1-phosphate phosphatase: LOC145579629, LOC145611582, LOC145636492.
  L-Arginine <=> Agmatine. L-Arginine <=> Agmatine + CO2 (R00566, EC 4.1.1.19). Catalysed by arginine decarboxylase: LOC145558897 (145558897), LOC145589893 (145589893), LOC145621412 (145621412).
  3-Deoxy-D-manno-octulosonate <=> CMP-3-deoxy-D-manno-octulosonate. CTP + 3-Deoxy-D-manno-octulosonate <=> Diphosphate + CMP-3-deoxy-D-manno-octulosonate (R03351, EC 2.7.7.38). Catalysed by 3-deoxy-manno-octulosonate cytidylyltransferase (CMP-KDO synthetase): LOC145574860 (145574860), LOC145605514 (145605514), LOC145627212 (145627212), LOC145627222 (145627222).
  N-Acetylserotonin <=> Melatonin. S-Adenosyl-L-methionine + N-Acetylserotonin <=> S-Adenosyl-L-homocysteine + Melatonin (R03130, EC 2.1.1.4). Catalysed by caffeic acid 3-O-methyltransferase / acetylserotonin O-methyltransferase / flavone 3'-O-methyltransferase: LOC145565504, LOC145567481, LOC145572286, LOC145585833, LOC145597769, LOC145598414, LOC145607443, LOC145608826, LOC145608847, LOC145608950, LOC145614144, LOC145618263, LOC145620995, LOC145630057, LOC145630206, LOC145630268, LOC145631677, LOC145639706; acetylserotonin O-methyltransferase, plant: LOC145559123 (145559123), LOC145559717 (145559717), LOC145560123 (145560123), LOC145560126 (145560126), LOC145588024 (145588024), LOC145588381 (145588381), LOC145588739 (145588739), LOC145616527 (145616527), LOC145619674 (145619674), LOC145620739 (145620739), LOC145621491 (145621491), LOC145621501 (145621501), LOC145621597 (145621597).
  9'-cis-Neoxanthin <=> Xanthoxin. 9'-cis-Neoxanthin + Oxygen <=> Xanthoxin + C25-Allenic-apo-aldehyde (R06952, EC 1.13.11.51). Catalysed by 9-cis-epoxycarotenoid dioxygenase: LOC145576623 (145576623), LOC145579184 (145579184), LOC145594245 (145594245), LOC145604637 (145604637), LOC145611248 (145611248), LOC145618980 (145618980), LOC145629149 (145629149), LOC145634916 (145634916), LOC145638550 (145638550).
  9-cis-Violaxanthin <=> Xanthoxin. 9-cis-Violaxanthin + Oxygen <=> Xanthoxin + C25-Epoxy-apo-aldehyde (R06953, EC 1.13.11.51). Catalysed by 9-cis-epoxycarotenoid dioxygenase: LOC145576623, LOC145579184, LOC145594245, LOC145604637, LOC145611248, LOC145618980, LOC145629149, LOC145634916, LOC145638550.
  Adenylyl sulfate <=> 3'-Phosphoadenylyl sulfate. ATP + Adenylyl sulfate <=> ADP + 3'-Phosphoadenylyl sulfate (R00509, EC 2.7.1.25). Catalysed by adenylylsulfate kinase: LOC145582251 (145582251), LOC145607879 (145607879), LOC145630841 (145630841).
  C22963 <=> C22964. C22963 + H2O <=> C22964 + Unsaturated fatty acid (R13394, EC 3.1.1.-). Catalysed by post-GPI attachment to proteins factor 3: LOC145564464 (145564464), LOC145569414 (145569414), LOC145585289 (145585289), LOC145594117 (145594117), LOC145597752 (145597752), LOC145609122 (145609122), LOC145614959 (145614959), LOC145630033 (145630033), LOC145638150 (145638150).
  Canthaxanthin <=> Phoenicoxanthin. Canthaxanthin + 2 Reduced ferredoxin + H+ + Oxygen <=> Phoenicoxanthin + 2 Oxidized ferredoxin + H2O (R07568, EC 1.14.15.24). Catalysed by beta-carotene 3-hydroxylase: LOC145562756, LOC145606789, LOC145631544.
  Phoenicoxanthin <=> Astaxanthin. Phoenicoxanthin + 2 Reduced ferredoxin + H+ + Oxygen <=> Astaxanthin + 2 Oxidized ferredoxin + H2O (R07572, EC 1.14.15.24). Catalysed by beta-carotene 3-hydroxylase: LOC145562756, LOC145606789, LOC145631544.
  Phenylpyruvate <=> L-Phenylalanine. L-Phenylalanine + 2-Oxoglutarate <=> Phenylpyruvate + L-Glutamate (R00694, EC 2.6.1.1, 2.6.1.9). Catalysed by histidinol-phosphate aminotransferase: LOC145585879, LOC145614631, LOC145638690; aspartate aminotransferase, mitochondrial: LOC145559873, LOC145587803, LOC145620798.
  L-Glutamate <=> 4-Aminobutanoate. L-Glutamate <=> 4-Aminobutanoate + CO2 (R00261, EC 4.1.1.15). Catalysed by glutamate decarboxylase: LOC145559037, LOC145561334, LOC145562075, LOC145590005, LOC145600105, LOC145621510.
  UDP-glucose <=> UDP-6-sulfoquinovose. UDP-glucose + Sulfite <=> UDP-6-sulfoquinovose + H2O (R05775, EC 3.13.1.1). Catalysed by UDP-sulfoquinovose synthase: LOC145591452 (145591452), LOC145595904 (145595904).
  D-Mannose <=> D-Mannose 6-phosphate. ATP + D-Mannose <=> ADP + D-Mannose 6-phosphate (R01326, EC 2.7.1.1). Catalysed by hexokinase: LOC145558646, LOC145558647, LOC145560015, LOC145575915, LOC145579905, LOC145587937, LOC145587938, LOC145588941, LOC145590871, LOC145603653, LOC145610174, LOC145614147, LOC145619058, LOC145620373, LOC145621226, LOC145628476, LOC145635532, LOC145640922.
  O-Acetyl-L-serine + Hydrogen sulfide <=> L-Cysteine. O-Acetyl-L-serine + Hydrogen sulfide <=> L-Cysteine + Acetate (R00897, EC 2.5.1.47). Catalysed by L-3-cyanoalanine synthase/ cysteine synthase: LOC145586808 (145586808), LOC145613150 (145613150), LOC145639587 (145639587).
  Sphingosine <=> Sphingosine 1-phosphate. Sphingosine + ATP <=> Sphingosine 1-phosphate + ADP (R01926, EC 2.7.1.91). Catalysed by sphingosine kinase: LOC145577438 (145577438), LOC145610071 (145610071), LOC145635286 (145635286).
  Choline <=> Betaine aldehyde. Choline + Oxygen + 2 Reduced ferredoxin + 2 H+ <=> Betaine aldehyde + 2 H2O + 2 Oxidized ferredoxin (R07409, EC 1.14.15.7). Catalysed by choline monooxygenase: LOC145562443 (145562443), LOC145578968 (145578968), LOC145602423 (145602423), LOC145610190 (145610190), LOC145635912 (145635912), LOC145643116 (145643116).
  Starch <=> D-Glucose 1-phosphate. Starch + Orthophosphate <=> Amylose + D-Glucose 1-phosphate (R02111, EC 2.4.1.1). Catalysed by 4-alpha-glucanotransferase: LOC145560113 (145560113), LOC145562150 (145562150), LOC145583312 (145583312), LOC145601263 (145601263), LOC145607756 (145607756), LOC145632350 (145632350).
  D-Glucose 1-phosphate <=> D-Glucose 6-phosphate (R08639, EC 5.4.2.2). Catalysed by phosphoglucomutase: LOC145556783, LOC145562356, LOC145562829, LOC145601049, LOC145607875, LOC145631472.
  UDP-glucuronate <=> UDP-D-galacturonate (R01385, EC 5.1.3.6). Catalysed by UDP-glucuronate 4-epimerase: LOC145583386 (145583386), LOC145607734 (145607734), LOC145611663 (145611663), LOC145632440 (145632440), LOC145639493 (145639493).
  Hexadecanoic acid <=> Palmitoyl-CoA. ATP + Hexadecanoic acid + CoA <=> AMP + Palmitoyl-CoA + Diphosphate (R01280, EC 6.2.1.3). Catalysed by long-chain-fatty-acid---CoA ligase: LOC145558320 (145558320), LOC145558807 (145558807), LOC145567777 (145567777), LOC145568110 (145568110), LOC145574522 (145574522), LOC145583369 (145583369), LOC145585784 (145585784), LOC145586570 (145586570), LOC145589423 (145589423), LOC145589818 (145589818), LOC145591804 (145591804), LOC145592418 (145592418), LOC145596502 (145596502), LOC145598208 (145598208), LOC145603428 (145603428), LOC145606619 (145606619), LOC145613360 (145613360), LOC145614451 (145614451), LOC145619163 (145619163), LOC145620442 (145620442), LOC145628825 (145628825), LOC145631213 (145631213), LOC145639326 (145639326), LOC145639653 (145639653).
  Ubiquinone + NADH + H+ => Ubiquinol + NAD+. Ubiquinone + NADH + H+ + 4 H+ <=> Ubiquinol + NAD+ + 4 H+ (R11945, EC 7.1.1.2). Catalysed by NADH dehydrogenase (ubiquinone) Fe-S protein 8: LOC145558844 (145558844), LOC145588136 (145588136), LOC145620522 (145620522); NADH dehydrogenase (ubiquinone) flavoprotein 1: LOC145582734 (145582734), LOC145601765 (145601765), LOC145640305 (145640305); NADH dehydrogenase (ubiquinone) flavoprotein 2: LOC145568203 (145568203), LOC145591018 (145591018), LOC145597605 (145597605).
  (Glc)3 (GlcNAc)2 (Man)9 (PP-Dol)1 + Protein asparagine <=> Dolichyl diphosphate + (Glc)3 (GlcNAc)2 (Man)9 (Asn)1. Protein asparagine + G00008 <=> Dolichyl diphosphate + G00009 (R05976, EC 2.4.99.18). Catalysed by dolichyl-diphosphooligosaccharide---protein glycosyltransferase: LOC145579121 (145579121), LOC145579900 (145579900), LOC145610012 (145610012), LOC145611069 (145611069), LOC145635542 (145635542), LOC145635982 (145635982); dolichyl-diphosphooligosaccharide---protein glycosyltransferase subunit 1 (ribophorin I): LOC145584943 (145584943), LOC145591031 (145591031), LOC145595184 (145595184), LOC145614125 (145614125), LOC145640757 (145640757), LOC145641728 (145641728); dolichyl-diphosphooligosaccharide---protein glycosyltransferase subunit 2 (ribophorin II): LOC145585552 (145585552), LOC145613276 (145613276), LOC145638399 (145638399); dolichyl-diphosphooligosaccharide---protein glycosyltransferase subunit DDOST/WBP1: LOC145559476 (145559476), LOC145560219 (145560219), LOC145563483 (145563483), LOC145588115 (145588115), LOC145603123 (145603123), LOC145618981 (145618981).
  D-Ribose 5-phosphate + D-Glyceraldehyde 3-phosphate + L-Glutamine <=> Pyridoxal phosphate. D-Ribose 5-phosphate + D-Glyceraldehyde 3-phosphate + L-Glutamine <=> Pyridoxal phosphate + L-Glutamate + 3 H2O + Orthophosphate (R10089, EC 4.3.3.6). Catalysed by pyridoxal 5'-phosphate synthase pdxS subunit: LOC145558686 (145558686), LOC145570091 (145570091), LOC145617276 (145617276), LOC145624654 (145624654).
  2-Oxoadipate <=> Glutaryl-CoA. 2-Oxoadipate + CoA + NAD+ <=> Glutaryl-CoA + CO2 + NADH + H+ (R01933, EC 1.2.1.-). Catalysed by dihydrolipoyl dehydrogenase: LOC145564534, LOC145582990, LOC145606847, LOC145629983, LOC145631963.
  Malonyl-[acyl-carrier protein] + Hexadecanoyl-[acp] <=> 3-Oxostearoyl-[acp]. Hexadecanoyl-[acp] + Malonyl-[acyl-carrier protein] <=> 3-Oxostearoyl-[acp] + Acyl-carrier protein + CO2 (R07762, EC 2.3.1.179). Catalysed by 3-oxoacyl-[acyl-carrier-protein] synthase II: LOC145559407, LOC145580014, LOC145580224, LOC145587397, LOC145610304, LOC145612549, LOC145621608, LOC145636128.
  Octanoyl-[acp] <=> Octanoic acid. Octanoyl-[acp] + H2O <=> Acyl-carrier protein + Octanoic acid (R08157, EC 3.1.2.21). Catalysed by fatty acyl-ACP thioesterase B: LOC145568632, LOC145571448, LOC145575048, LOC145579845, LOC145599299, LOC145610232, LOC145618202, LOC145619144, LOC145635605.
  Decanoyl-[acp] <=> Decanoic acid. Decanoyl-[acp] + H2O <=> Acyl-carrier protein + Decanoic acid (R08158, EC 3.1.2.21). Catalysed by fatty acyl-ACP thioesterase B: LOC145568632, LOC145571448, LOC145575048, LOC145579845, LOC145599299, LOC145610232, LOC145618202, LOC145619144, LOC145635605.
  Tetradecanoyl-[acp] <=> Tetradecanoic acid. Tetradecanoyl-[acp] + H2O <=> Acyl-carrier protein + Tetradecanoic acid (R08159, EC 3.1.2.14). Catalysed by fatty acyl-ACP thioesterase B: LOC145568632, LOC145571448, LOC145575048, LOC145579845, LOC145599299, LOC145610232, LOC145618202, LOC145619144, LOC145635605.
  Hexadecanoyl-[acp] <=> Hexadecanoic acid. Hexadecanoyl-[acp] + H2O <=> Acyl-carrier protein + Hexadecanoic acid (R01706, EC 3.1.2.14). Catalysed by fatty acyl-ACP thioesterase B: LOC145568632, LOC145571448, LOC145575048, LOC145579845, LOC145599299, LOC145610232, LOC145618202, LOC145619144, LOC145635605.
  Hexadecanoic acid <=> Palmitoyl-CoA. Palmitoyl-CoA + H2O <=> CoA + Hexadecanoic acid (R01274, EC 3.1.2.22). Catalysed by palmitoyl-protein thioesterase: LOC145567835 (145567835), LOC145593122 (145593122), LOC145596474 (145596474).
  Links beta-Carotene and Zeaxanthin. beta-Carotene + 4 Reduced ferredoxin + 2 H+ + 2 Oxygen <=> Zeaxanthin + 4 Oxidized ferredoxin + 2 H2O (R09747, EC 1.14.15.24). Catalysed by beta-carotene 3-hydroxylase: LOC145562756, LOC145606789, LOC145631544.
  Hexadecanoic acid <=> 16-Hydroxypalmitate. Hexadecanoic acid + [Reduced NADPH---hemoprotein reductase] + Oxygen <=> 16-Hydroxypalmitate + [Oxidized NADPH---hemoprotein reductase] + H2O (R09451, EC 1.14.14.80). Catalysed by long-chain fatty acid omega-monooxygenase: LOC145581488 (145581488), LOC145602948 (145602948), LOC145608497 (145608497).
  Pantetheine 4'-phosphate <=> Dephospho-CoA. Dephospho-CoA + H2O <=> Pantetheine 4'-phosphate + AMP (R03036, EC 3.6.1.9). Catalysed by ectonucleotide pyrophosphatase/phosphodiesterase family member 1/3: LOC145578923 (145578923), LOC145611918 (145611918).
  beta-Sitosterol <=> Stigmasterol. beta-Sitosterol + NADPH + H+ + Oxygen <=> Stigmasterol + NADP+ + 2 H2O (R07489, EC 1.14.19.41). Catalysed by sterol 22-desaturase: LOC145569382 (145569382), LOC145580498 (145580498), LOC145598320 (145598320).
  24-epi-Campesterol <=> Brassicasterol. 24-epi-Campesterol + NADPH + H+ + Oxygen <=> Brassicasterol + NADP+ + 2 H2O (R11097, EC 1.14.19.41). Catalysed by sterol 22-desaturase: LOC145569382, LOC145580498, LOC145598320.
  Carnosine <=> beta-Alanyl-N(pi)-methyl-L-histidine. S-Adenosyl-L-methionine + Carnosine <=> S-Adenosyl-L-homocysteine + beta-Alanyl-N(pi)-methyl-L-histidine (R02144, EC 2.1.1.22). Catalysed by carnosine N-methyltransferase: LOC145558248 (145558248), LOC145589371 (145589371), LOC145618974 (145618974).
  2-Oxoglutaramate <=> 2-Oxoglutarate. 2-Oxoglutaramate + H2O <=> 2-Oxoglutarate + Ammonia (R00269, EC 3.5.1.3). Catalysed by omega-amidase: LOC145595919 (145595919).
  2-Oxoglutarate <=> L-Glutamate. 2 L-Glutamate + NAD+ <=> L-Glutamine + 2-Oxoglutarate + NADH + H+ (R00093, EC 1.4.1.14). Catalysed by glutamate synthase (NADH): LOC145562710 (145562710), LOC145606593 (145606593), LOC145631608 (145631608).
  2-Oxoglutarate <=> L-Glutamate. L-Glutamate + NAD+ + H2O <=> 2-Oxoglutarate + Ammonia + NADH + H+ (R00243, EC 1.4.1.3). Catalysed by glutamate dehydrogenase (NAD(P)+): LOC145583164, LOC145607866, LOC145632160.
  (4R)-4-Hydroxy-2-oxoglutarate <=> L-erythro-4-Hydroxyglutamate. L-erythro-4-Hydroxyglutamate + 2-Oxoglutarate <=> (4R)-4-Hydroxy-2-oxoglutarate + L-Glutamate (R05052, EC 2.6.1.1). Catalysed by aspartate aminotransferase, mitochondrial: LOC145559873, LOC145587803, LOC145620798.
  L-Serine + Glyoxylate <=> Glycine + Hydroxypyruvate. L-Serine + Pyruvate <=> Hydroxypyruvate + L-Alanine (R00585, EC 2.6.1.51). Catalysed by alanine-glyoxylate transaminase / serine-glyoxylate transaminase / serine-pyruvate transaminase: LOC145574211, LOC145604555, LOC145628487.
  Hydrogen cyanide + L-Cysteine <=> 3-Cyano-L-alanine. L-Cysteine + Hydrogen cyanide <=> Hydrogen sulfide + 3-Cyano-L-alanine (R03524, EC 4.4.1.9). Catalysed by L-3-cyanoalanine synthase/ cysteine synthase: LOC145586808, LOC145613150, LOC145639587.
  3-Cyano-L-alanine <=> L-Aspartate. 3-Cyano-L-alanine + 2 H2O <=> L-Aspartate + Ammonia (R00486, EC 3.5.5.4). Catalysed by beta-cyano-L-alanine hydratase/nitrilase: LOC145570131 (145570131), LOC145618093 (145618093), LOC145624723 (145624723).
  Acetate <=> Acetyl adenylate. ATP + Acetate <=> Diphosphate + Acetyl adenylate (R00316, EC 6.2.1.1). Catalysed by acetyl-CoA synthetase: LOC145562451, LOC145601055, LOC145643023; acetate/butyrate---CoA ligase: LOC145562854, LOC145606793, LOC145631433.
  Acetyl adenylate <=> Acetyl-CoA. Acetyl adenylate + CoA <=> AMP + Acetyl-CoA (R00236, EC 6.2.1.1). Catalysed by acetyl-CoA synthetase: LOC145562451, LOC145601055, LOC145643023; acetate/butyrate---CoA ligase: LOC145562854, LOC145606793, LOC145631433.
  (R)-Lactate <=> Methylglyoxal. (R)-Lactate <=> Methylglyoxal + H2O (R09796, EC 4.2.1.130). Catalysed by D-lactate dehydratase: LOC145605376 (145605376), LOC145629027 (145629027).
  Pyruvate <=> Acetyl-CoA. Pyruvate + CoA + NAD+ <=> Acetyl-CoA + CO2 + NADH + H+ (R00209, EC 1.2.1.104). Catalysed by pyruvate dehydrogenase E1 component subunit beta: LOC145567414 (145567414), LOC145581589 (145581589), LOC145585079 (145585079), LOC145597733 (145597733), LOC145600381 (145600381), LOC145601526 (145601526), LOC145611274 (145611274), LOC145613511 (145613511), LOC145629261 (145629261), LOC145636096 (145636096), LOC145636097 (145636097); dihydrolipoyl dehydrogenase: LOC145564534, LOC145582990, LOC145606847, LOC145629983, LOC145631963.
  Pyruvate <=> (S)-Lactate. (S)-Lactate + NAD+ <=> Pyruvate + NADH + H+ (R00703, EC 1.1.1.27). Catalysed by L-lactate dehydrogenase: LOC145569512 (145569512), LOC145581681 (145581681), LOC145598602 (145598602).
  Pyruvate <=> L-Cysteine. L-Cysteine + H2O <=> Hydrogen sulfide + Pyruvate + Ammonia (R00782, EC 4.4.1.13). Catalysed by cysteine-S-conjugate beta-lyase: LOC145583276, LOC145607740, LOC145632313.
  L-Cystine <=> Thiocysteine. L-Cystine + H2O <=> Pyruvate + Ammonia + Thiocysteine (R02408, EC 4.4.1.13). Catalysed by cysteine-S-conjugate beta-lyase: LOC145583276, LOC145607740, LOC145632313.
  L-Cysteate <=> 3-Sulfopyruvate. L-Cysteate + 2-Oxoglutarate <=> 3-Sulfopyruvate + L-Glutamate (R02433, EC 2.6.1.1). Catalysed by aspartate aminotransferase, mitochondrial: LOC145559873, LOC145587803, LOC145620798.
  3-Sulfinylpyruvate <=> 3-Sulfino-L-alanine. 3-Sulfino-L-alanine + 2-Oxoglutarate <=> 3-Sulfinylpyruvate + L-Glutamate (R02619, EC 2.6.1.1). Catalysed by aspartate aminotransferase, mitochondrial: LOC145559873, LOC145587803, LOC145620798.
  3-Sulfino-L-alanine <=> Hypotaurine. 3-Sulfino-L-alanine <=> Hypotaurine + CO2 (R02466, EC 4.1.1.15). Catalysed by glutamate decarboxylase: LOC145559037, LOC145561334, LOC145562075, LOC145590005, LOC145600105, LOC145621510.
  Taurine <=> L-Cysteate. L-Cysteate <=> Taurine + CO2 (R01682, EC 4.1.1.15). Catalysed by glutamate decarboxylase: LOC145559037, LOC145561334, LOC145562075, LOC145590005, LOC145600105, LOC145621510.
  Mercaptopyruvate <=> L-Cysteine. L-Cysteine + 2-Oxoglutarate <=> Mercaptopyruvate + Glutamate (R00896, EC 2.6.1.1). Catalysed by aspartate aminotransferase, mitochondrial: LOC145559873, LOC145587803, LOC145620798.
  Phosphoenolpyruvate <=> Pyruvate. Nucleoside triphosphate + Pyruvate <=> NDP + Phosphoenolpyruvate (R02320, EC 2.7.1.40). Catalysed by pyruvate kinase: LOC145558154, LOC145564378, LOC145567152, LOC145567893, LOC145582462, LOC145589304, LOC145593846, LOC145597866, LOC145599370, LOC145603589, LOC145604153, LOC145606693, LOC145607928, LOC145608570, LOC145616593, LOC145621545, LOC145623820, LOC145629135, LOC145631575, LOC145632316.
  2-Oxoglutarate <=> Succinyl-CoA. 2-Oxoglutarate + CoA + NAD+ <=> Succinyl-CoA + CO2 + NADH + H+ (R08549, EC 1.2.1.105). Catalysed by 2-oxoglutarate dehydrogenase E1 component: LOC145558834, LOC145560404, LOC145562128, LOC145589841, LOC145600926, LOC145619141; dihydrolipoyl dehydrogenase: LOC145564534, LOC145582990, LOC145606847, LOC145629983, LOC145631963.
  (S)-3-Hydroxyisobutyryl-CoA <=> (S)-3-Hydroxyisobutyrate. (S)-3-Hydroxyisobutyryl-CoA + H2O <=> CoA + (S)-3-Hydroxyisobutyrate (R05064, EC 3.1.2.4). Catalysed by 3-hydroxyisobutyryl-CoA hydrolase: LOC145556458, LOC145559394, LOC145578554, LOC145579712, LOC145579849, LOC145585584, LOC145586372, LOC145587381, LOC145592933, LOC145594581, LOC145610068, LOC145612747, LOC145612749, LOC145612750, LOC145613338, LOC145613380, LOC145620279, LOC145634301, LOC145634303, LOC145635596, LOC145636519, LOC145638432, LOC145639084.
  (S)-3-Hydroxyisobutyrate <=> (S)-Methylmalonate semialdehyde. (S)-3-Hydroxyisobutyrate + NAD+ <=> (S)-Methylmalonate semialdehyde + NADH + H+ (R05066, EC 1.1.1.31). Catalysed by 3-hydroxyisobutyrate dehydrogenase: LOC145601613 (145601613), LOC145634228 (145634228).
  (9Z,12Z,15Z)-Octadecatrienoic acid <=> Phosphatidylcholine. Phosphatidylcholine + H2O <=> 1-Acyl-sn-glycero-3-phosphocholine + (9Z,12Z,15Z)-Octadecatrienoic acid (R07859, EC 3.1.1.4). Catalysed by secretory phospholipase A2: LOC145578678 (145578678), LOC145578679 (145578679), LOC145611706 (145611706), LOC145612782 (145612782), LOC145634188 (145634188), LOC145635507 (145635507).
  Phosphatidylcholine <=> Phosphatidate. Phosphatidylcholine + H2O <=> Phosphatidate + Choline (R01310, EC 3.1.4.4). Catalysed by phospholipase D1/2: LOC145558737 (145558737), LOC145589757 (145589757), LOC145620210 (145620210); phospholipase D3/4: LOC145555595 (145555595), LOC145595758 (145595758).
  (9Z,12Z,15Z)-Octadecatrienoic acid <=> Phosphatidylcholine. Phosphatidylcholine + H2O <=> 2-Acyl-sn-glycero-3-phosphocholine + (9Z,12Z,15Z)-Octadecatrienoic acid (R07860, EC 3.1.1.32). Catalysed by phospholipase A1: LOC145584406 (145584406); phospholipase A1: LOC145575991 (145575991), LOC145580181 (145580181), LOC145604972 (145604972), LOC145610085 (145610085), LOC145626347 (145626347).
  Phenylpyruvate <=> 2-Hydroxy-3-phenylpropenoate (R01378, EC 5.3.2.1). Catalysed by phenylpyruvate tautomerase: LOC145572235 (145572235), LOC145613924 (145613924), LOC145617985 (145617985).
  3-(4-Hydroxyphenyl)pyruvate <=> 2-Hydroxy-3-(4-hydroxyphenyl)propenoate (R03342, EC 5.3.2.1). Catalysed by phenylpyruvate tautomerase: LOC145572235, LOC145613924, LOC145617985.
  Mandelonitrile <=> Prunasin. Prunasin + H2O <=> Mandelonitrile + D-Glucose (R02558, EC 3.2.1.21). Catalysed by beta-glucosidase: LOC145574155 (145574155), LOC145576825 (145576825), LOC145578917 (145578917), LOC145603704 (145603704), LOC145612062 (145612062), LOC145627277 (145627277), LOC145628400 (145628400), LOC145635855 (145635855).
  Prunasin <=> Amygdalin. Prunasin + D-Glucose <=> Amygdalin + H2O (R02985, EC 3.2.1.21). Catalysed by beta-glucosidase: LOC145574155, LOC145576825, LOC145578917, LOC145603704, LOC145612062, LOC145627277, LOC145628400, LOC145635855.
  Caffeoyl-CoA <=> Eriodictyol chalcone. Caffeoyl-CoA + 3 Malonyl-CoA <=> Eriodictyol chalcone + 4 CoA + 3 CO2 (R07988, EC 2.3.1.74). Catalysed by chalcone synthase: LOC145555663, LOC145559351, LOC145559352, LOC145563956, LOC145563957, LOC145564048, LOC145565230, LOC145565343, LOC145566294, LOC145576101, LOC145576297, LOC145576397, LOC145581471, LOC145584718, LOC145585604, LOC145587337, LOC145587342, LOC145595644, LOC145600145, LOC145600687, LOC145600854, LOC145600948, LOC145601490, LOC145602340, LOC145603147, LOC145613420, LOC145620694, LOC145620792, LOC145628577, LOC145634709, LOC145638456, LOC145642878.
  Eriodictyol <=> Taxifolin. Eriodictyol + 2-Oxoglutarate + Oxygen <=> Taxifolin + Succinate + CO2 (R03640, EC 1.14.11.9). Catalysed by naringenin 3-dioxygenase: LOC145560471, LOC145563363, LOC145600904.
  Taxifolin <=> Dihydrokaempferol. Dihydrokaempferol + [Reduced NADPH---hemoprotein reductase] + Oxygen <=> Taxifolin + [Oxidized NADPH---hemoprotein reductase] + H2O (R03124, EC 1.14.14.82). Catalysed by flavonoid 3'-monooxygenase: LOC145568502 (145568502), LOC145599440 (145599440), LOC145601274 (145601274).
  Caffeate <=> Ferulate. S-Adenosyl-L-methionine + Caffeate <=> S-Adenosyl-L-homocysteine + Ferulate (R03366, EC 2.1.1.68). Catalysed by caffeic acid 3-O-methyltransferase / acetylserotonin O-methyltransferase / flavone 3'-O-methyltransferase: LOC145565504, LOC145567481, LOC145572286, LOC145585833, LOC145597769, LOC145598414, LOC145607443, LOC145608826, LOC145608847, LOC145608950, LOC145614144, LOC145618263, LOC145620995, LOC145630057, LOC145630206, LOC145630268, LOC145631677, LOC145639706.
  5-Hydroxyferuloyl-CoA <=> 5-Hydroxyconiferaldehyde. 5-Hydroxyferuloyl-CoA + NADPH + H+ <=> 5-Hydroxyconiferaldehyde + CoA + NADP+ (R06569, EC 1.2.1.44). Catalysed by cinnamoyl-CoA reductase: LOC145559234, LOC145575894, LOC145590169, LOC145619564, LOC145626270, LOC145628458.
  5-Hydroxyferuloyl-CoA <=> Sinapoyl-CoA. 5-Hydroxyferuloyl-CoA + S-Adenosyl-L-methionine <=> Sinapoyl-CoA + S-Adenosyl-L-homocysteine (R06578, EC 2.1.1.104). Catalysed by caffeoyl-CoA O-methyltransferase: LOC145558972, LOC145589943, LOC145601052, LOC145619229.
  Sinapoyl-CoA <=> Sinapoyl aldehyde. Sinapoyl aldehyde + CoA + NADP+ <=> Sinapoyl-CoA + NADPH + H+ (R02220, EC 1.2.1.44). Catalysed by cinnamoyl-CoA reductase: LOC145559234, LOC145575894, LOC145590169, LOC145619564, LOC145626270, LOC145628458.
  5-Hydroxyferulic acid <=> Sinapate. S-Adenosyl-L-methionine + 5-Hydroxyferulic acid <=> S-Adenosyl-L-homocysteine + Sinapate (R02379, EC 2.1.1.68). Catalysed by caffeic acid 3-O-methyltransferase / acetylserotonin O-methyltransferase / flavone 3'-O-methyltransferase: LOC145565504, LOC145567481, LOC145572286, LOC145585833, LOC145597769, LOC145598414, LOC145607443, LOC145608826, LOC145608847, LOC145608950, LOC145614144, LOC145618263, LOC145620995, LOC145630057, LOC145630206, LOC145630268, LOC145631677, LOC145639706.
  4-Coumaryl alcohol <=> p-Hydroxyphenyl lignin (R04007, EC 1.11.1.7). Catalysed by peroxidase: LOC145556053 (145556053), LOC145556753 (145556753), LOC145556754 (145556754), LOC145556756 (145556756), LOC145556758 (145556758), LOC145556759 (145556759), LOC145556760 (145556760), LOC145556761 (145556761), LOC145558566 (145558566), LOC145558567 (145558567), LOC145558568 (145558568), LOC145559553 (145559553), LOC145559554 (145559554), LOC145559871 (145559871), LOC145560984 (145560984), LOC145561153 (145561153), LOC145561807 (145561807), LOC145561809 (145561809), LOC145561878 (145561878), LOC145561992 (145561992), LOC145561993 (145561993), LOC145562595 (145562595), LOC145562599 (145562599), LOC145562644 (145562644), LOC145562645 (145562645), LOC145562654 (145562654), LOC145562992 (145562992), LOC145562993 (145562993), LOC145563009 (145563009), LOC145563331 (145563331), LOC145563332 (145563332), LOC145563445 (145563445), LOC145563597 (145563597), LOC145563604 (145563604), LOC145563661 (145563661), LOC145564094 (145564094), LOC145564106 (145564106), LOC145564252 (145564252), LOC145564253 (145564253), LOC145564473 (145564473), LOC145565487 (145565487), LOC145565695 (145565695), LOC145566606 (145566606), LOC145567570 (145567570), LOC145567881 (145567881), LOC145568878 (145568878), LOC145570509 (145570509), LOC145570762 (145570762), LOC145571365 (145571365), LOC145571366 (145571366), LOC145571367 (145571367), LOC145571371 (145571371), LOC145571372 (145571372), LOC145571373 (145571373), LOC145571468 (145571468), LOC145571491 (145571491), LOC145571492 (145571492), LOC145571493 (145571493), LOC145571494 (145571494), LOC145571496 (145571496), LOC145571497 (145571497), LOC145571498 (145571498), LOC145571511 (145571511), LOC145571513 (145571513), LOC145572202 (145572202), LOC145572241 (145572241), LOC145572635 (145572635), LOC145572636 (145572636), LOC145572637 (145572637), LOC145572639 (145572639), LOC145572744 (145572744), LOC145574338 (145574338), LOC145574340 (145574340), LOC145575613 (145575613), LOC145575615 (145575615), LOC145575616 (145575616), LOC145575838 (145575838), LOC145576129 (145576129), LOC145576757 (145576757), LOC145578324 (145578324), LOC145578352 (145578352), LOC145579358 (145579358), LOC145579463 (145579463), LOC145579559 (145579559), LOC145579586 (145579586), LOC145579805 (145579805), LOC145580303 (145580303), LOC145581859 (145581859), LOC145584570 (145584570), LOC145584590 (145584590), LOC145584601 (145584601), LOC145584640 (145584640), LOC145585488 (145585488), LOC145586001 (145586001), LOC145587550 (145587550), LOC145587802 (145587802), LOC145589586 (145589586), LOC145589587 (145589587), LOC145591125 (145591125), LOC145591490 (145591490), LOC145592606 (145592606), LOC145592607 (145592607), LOC145592608 (145592608), LOC145592610 (145592610), LOC145592612 (145592612), LOC145592613 (145592613), LOC145593722 (145593722), LOC145593723 (145593723), LOC145593747 (145593747), LOC145593776 (145593776), LOC145593806 (145593806), LOC145594490 (145594490), LOC145594500 (145594500), LOC145594576 (145594576), LOC145594610 (145594610), LOC145596843 (145596843), LOC145599023 (145599023), LOC145599242 (145599242), LOC145599347 (145599347), LOC145600118 (145600118), LOC145600119 (145600119), LOC145600156 (145600156), LOC145600869 (145600869), LOC145600972 (145600972), LOC145601010 (145601010), LOC145601243 (145601243), LOC145601488 (145601488), LOC145601558 (145601558), LOC145601671 (145601671), LOC145602803 (145602803), LOC145602845 (145602845), LOC145602965 (145602965), LOC145603055 (145603055), LOC145603102 (145603102), LOC145603433 (145603433), LOC145604241 (145604241), LOC145604244 (145604244), LOC145604245 (145604245), LOC145605916 (145605916), LOC145606008 (145606008), LOC145606087 (145606087), LOC145606107 (145606107), LOC145606589 (145606589), LOC145606630 (145606630), LOC145607625 (145607625), LOC145608043 (145608043), LOC145608393 (145608393), LOC145608619 (145608619), LOC145608818 (145608818), LOC145609146 (145609146), LOC145609302 (145609302), LOC145609540 (145609540), LOC145609572 (145609572), LOC145610150 (145610150), LOC145610252 (145610252), LOC145610256 (145610256), LOC145610342 (145610342), LOC145610917 (145610917), LOC145610954 (145610954), LOC145612200 (145612200), LOC145612212 (145612212), LOC145612233 (145612233), LOC145612343 (145612343), LOC145612612 (145612612), LOC145612706 (145612706), LOC145613788 (145613788), LOC145613994 (145613994), LOC145614942 (145614942), LOC145616114 (145616114), LOC145616116 (145616116), LOC145616315 (145616315), LOC145616378 (145616378), LOC145617129 (145617129), LOC145617130 (145617130), LOC145617131 (145617131), LOC145617132 (145617132), LOC145617344 (145617344), LOC145617379 (145617379), LOC145617618 (145617618), LOC145617964 (145617964), LOC145618171 (145618171), LOC145618271 (145618271), LOC145618345 (145618345), LOC145618532 (145618532), LOC145618545 (145618545), LOC145618550 (145618550), LOC145618569 (145618569), LOC145618575 (145618575), LOC145618626 (145618626), LOC145618666 (145618666), LOC145619080 (145619080), LOC145619155 (145619155), LOC145619295 (145619295), LOC145619351 (145619351), LOC145619487 (145619487), LOC145619496 (145619496), LOC145619497 (145619497), LOC145619507 (145619507), LOC145619514 (145619514), LOC145619522 (145619522), LOC145619544 (145619544), LOC145619559 (145619559), LOC145619618 (145619618), LOC145619633 (145619633), LOC145621212 (145621212), LOC145621243 (145621243), LOC145622378 (145622378), LOC145622409 (145622409), LOC145622425 (145622425), LOC145623695 (145623695), LOC145623923 (145623923), LOC145624022 (145624022), LOC145624023 (145624023), LOC145624092 (145624092), LOC145624992 (145624992), LOC145625447 (145625447), LOC145625503 (145625503), LOC145626231 (145626231), LOC145626381 (145626381), LOC145626404 (145626404), LOC145626406 (145626406), LOC145626474 (145626474), LOC145627199 (145627199), LOC145627200 (145627200), LOC145628086 (145628086), LOC145629939 (145629939), LOC145630024 (145630024), LOC145630210 (145630210), LOC145630211 (145630211), LOC145630212 (145630212), LOC145630213 (145630213), LOC145630214 (145630214), LOC145630413 (145630413), LOC145631265 (145631265), LOC145635162 (145635162), LOC145635273 (145635273), LOC145635352 (145635352), LOC145635358 (145635358), LOC145635411 (145635411), LOC145635652 (145635652), LOC145636434 (145636434), LOC145638327 (145638327), LOC145641507 (145641507), LOC145642023 (145642023); peroxiredoxin 6: LOC145581957 (145581957), LOC145608769 (145608769), LOC145630494 (145630494).
  Coniferyl alcohol <=> Guaiacyl lignin (R02596, EC 1.11.1.7). Catalysed by peroxidase: LOC145556053, LOC145556753, LOC145556754, LOC145556756, LOC145556758, LOC145556759, LOC145556760, LOC145556761, LOC145558566, LOC145558567, LOC145558568, LOC145559553, LOC145559554, LOC145559871, LOC145560984, LOC145561153, LOC145561807, LOC145561809, LOC145561878, LOC145561992, LOC145561993, LOC145562595, LOC145562599, LOC145562644, LOC145562645, LOC145562654, LOC145562992, LOC145562993, LOC145563009, LOC145563331, LOC145563332, LOC145563445, LOC145563597, LOC145563604, LOC145563661, LOC145564094, LOC145564106, LOC145564252, LOC145564253, LOC145564473, LOC145565487, LOC145565695, LOC145566606, LOC145567570, LOC145567881, LOC145568878, LOC145570509, LOC145570762, LOC145571365, LOC145571366, LOC145571367, LOC145571371, LOC145571372, LOC145571373, LOC145571468, LOC145571491, LOC145571492, LOC145571493, LOC145571494, LOC145571496, LOC145571497, LOC145571498, LOC145571511, LOC145571513, LOC145572202, LOC145572241, LOC145572635, LOC145572636, LOC145572637, LOC145572639, LOC145572744, LOC145574338, LOC145574340, LOC145575613, LOC145575615, LOC145575616, LOC145575838, LOC145576129, LOC145576757, LOC145578324, LOC145578352, LOC145579358, LOC145579463, LOC145579559, LOC145579586, LOC145579805, LOC145580303, LOC145581859, LOC145584570, LOC145584590, LOC145584601, LOC145584640, LOC145585488, LOC145586001, LOC145587550, LOC145587802, LOC145589586, LOC145589587, LOC145591125, LOC145591490, LOC145592606, LOC145592607, LOC145592608, LOC145592610, LOC145592612, LOC145592613, LOC145593722, LOC145593723, LOC145593747, LOC145593776, LOC145593806, LOC145594490, LOC145594500, LOC145594576, LOC145594610, LOC145596843, LOC145599023, LOC145599242, LOC145599347, LOC145600118, LOC145600119, LOC145600156, LOC145600869, LOC145600972, LOC145601010, LOC145601243, LOC145601488, LOC145601558, LOC145601671, LOC145602803, LOC145602845, LOC145602965, LOC145603055, LOC145603102, LOC145603433, LOC145604241, LOC145604244, LOC145604245, LOC145605916, LOC145606008, LOC145606087, LOC145606107, LOC145606589, LOC145606630, LOC145607625, LOC145608043, LOC145608393, LOC145608619, LOC145608818, LOC145609146, LOC145609302, LOC145609540, LOC145609572, LOC145610150, LOC145610252, LOC145610256, LOC145610342, LOC145610917, LOC145610954, LOC145612200, LOC145612212, LOC145612233, LOC145612343, LOC145612612, LOC145612706, LOC145613788, LOC145613994, LOC145614942, LOC145616114, LOC145616116, LOC145616315, LOC145616378, LOC145617129, LOC145617130, LOC145617131, LOC145617132, LOC145617344, LOC145617379, LOC145617618, LOC145617964, LOC145618171, LOC145618271, LOC145618345, LOC145618532, LOC145618545, LOC145618550, LOC145618569, LOC145618575, LOC145618626, LOC145618666, LOC145619080, LOC145619155, LOC145619295, LOC145619351, LOC145619487, LOC145619496, LOC145619497, LOC145619507, LOC145619514, LOC145619522, LOC145619544, LOC145619559, LOC145619618, LOC145619633, LOC145621212, LOC145621243, LOC145622378, LOC145622409, LOC145622425, LOC145623695, LOC145623923, LOC145624022, LOC145624023, LOC145624092, LOC145624992, LOC145625447, LOC145625503, LOC145626231, LOC145626381, LOC145626404, LOC145626406, LOC145626474, LOC145627199, LOC145627200, LOC145628086, LOC145629939, LOC145630024, LOC145630210, LOC145630211, LOC145630212, LOC145630213, LOC145630214, LOC145630413, LOC145631265, LOC145635162, LOC145635273, LOC145635352, LOC145635358, LOC145635411, LOC145635652, LOC145636434, LOC145638327, LOC145641507, LOC145642023; peroxiredoxin 6: LOC145581957, LOC145608769, LOC145630494.

Name of this pathway: Metabolic pathways - Chenopodium album (lamb's quarters)
KEGG pathway calb01100
